Transport in an organism or community that the file does not name
Subsystem of iCZ870_CGXII (zhangxinyuya/ecCZ870), a genome-scale metabolic model of an organism or community that the file does not name. It holds 112 reactions and 111 genes.
The model file names no subsystems; reactions are grouped by the subsystem or pathway that their identifiers have in BiGG, VMH, KEGG or MetaCyc, so a group may be only a fragment of its pathway.

reaction | equation | compartment | EC | gene rule | PMID
trehalose transport via PEP:Pyr PTS | Phosphoenolpyruvate [cytosol] + TRHL [extracellular] → Pyruvate [cytosol] + Trehalose 6-phosphate [cytosol] | several | 2.7.1.69 | ptsP [CEY17_RS09165] or CEY17_RS00975 | -
phosphate-transporting ATPase | H2O [cytosol] + ATP [cytosol] + Phosphate [extracellular] → ADP [cytosol] + 2 Phosphate [cytosol] + H+ [cytosol] | several | 3.6.3.27 | pstB [CEY17_RS13145] and pstA [CEY17_RS13150] and pstC [CEY17_RS13155] and pstS [CEY17_RS13160] | -
Heme transport via ABC system | H2O [cytosol] + ATP [cytosol] + Heme [extracellular] → ADP [cytosol] + Phosphate [cytosol] + Heme [cytosol] + H+ [cytosol] | several | 3.6.3.41 | - | -
zinc transport via ABC system | H2O [cytosol] + ATP [cytosol] + Zn2+ [extracellular] → ADP [cytosol] + Phosphate [cytosol] + Zn2+ [cytosol] + H+ [cytosol] | several | 3.6.3.5 | CEY17_RS00225 and CEY17_RS13450 and CEY17_RS13455 and CEY17_RS13460 and aztB [CEY17_RS00230] and aztA [CEY17_RS00235] | -
sulfate-transporting ATPase | H2O [cytosol] + ATP [cytosol] + Sulfate [extracellular] → ADP [cytosol] + Phosphate [cytosol] + Sulfate [cytosol] + H+ [cytosol] | several | 3.6.3.25 | CEY17_RS14315 | -
ATP phosphohydrolase (polar-amino-acid-importing) | H2O [cytosol] + ATP [cytosol] + L-Glutamine [extracellular] → ADP [cytosol] + Phosphate [cytosol] + L-Glutamine [cytosol] + H+ [cytosol] | several | 3.6.3.21 | CEY17_RS07175 and CEY17_RS07180 and CEY17_RS14040 | -
ATP phosphohydrolase (glycerol-3-phosphate-importing) | H2O [cytosol] + ATP [cytosol] + Glycerol-3-phosphate [extracellular] → ADP [cytosol] + Phosphate [cytosol] + H+ [cytosol] + Glycerol-3-phosphate [cytosol] | several | 3.6.3.20 | CEY17_RS07440 and CEY17_RS07445 and CEY17_RS07450 and ugpC [CEY17_RS07455] and ugpC [CEY17_RS12480] | -
monosaccharide-transporting ATPase | H2O [cytosol] + ATP [cytosol] + D-Ribose [extracellular] → ADP [cytosol] + Phosphate [cytosol] + H+ [cytosol] + D-Ribose [cytosol] | several | 3.6.3.17 | - | -
D-xylose transport via ABC system | H2O [cytosol] + ATP [cytosol] + Xylose [extracellular] → ADP [cytosol] + Phosphate [cytosol] + H+ [cytosol] + Xylose [cytosol] | several | - | CEY17_RS06645 | -
Maltose-ABC transport | H2O [cytosol] + ATP [cytosol] + Maltose [extracellular] → ADP [cytosol] + Phosphate [cytosol] + H+ [cytosol] + Maltose [cytosol] | several | 3.6.3.19 | CEY17_RS03970 and CEY17_RS03950 and CEY17_RS07445 and CEY17_RS12460 and CEY17_RS12465 | -
nickel transport via ABC system | H2O [cytosol] + ATP [cytosol] + Ni2+ [extracellular] → ADP [cytosol] + Phosphate [cytosol] + H+ [cytosol] + Ni2+ [cytosol] | several | 3.6.3.24 | CEY17_RS00225 and CEY17_RS13450 and CEY17_RS13455 and CEY17_RS13460 | -
spermidine transport via ABC system | H2O [cytosol] + ATP [cytosol] + Spermidine [extracellular] → ADP [cytosol] + Phosphate [cytosol] + H+ [cytosol] + Spermidine [cytosol] | several | 3.6.3.31 | CEY17_RS02410 and CEY17_RS02415 and CEY17_RS02420 | -
thiosulfate transport via ABC system | H2O [cytosol] + ATP [cytosol] + H2S2O3 [extracellular] → ADP [cytosol] + Phosphate [cytosol] + H+ [cytosol] + H2S2O3 [cytosol] | several | 3.6.3.25 | - | -
thiamine transport via ABC system | H2O [cytosol] + ATP [cytosol] + Thiamin [extracellular] → ADP [cytosol] + Phosphate [cytosol] + H+ [cytosol] + Thiamin [cytosol] | several | 7.6.2.p | CEY17_RS05935 and CEY17_RS05930 | -
D-methionine transport via ABC system | H2O [cytosol] + ATP [cytosol] + D-Methionine [extracellular] → ADP [cytosol] + Phosphate [cytosol] + H+ [cytosol] + D-Methionine [cytosol] | several | 7.4.2.j | CEY17_RS03510 and CEY17_RS03515 and CEY17_RS03520 | -
ATP phosphohydrolase (ferric-ion-transporting) | H2O [cytosol] + ATP [cytosol] + fe3 [extracellular] → ADP [cytosol] + Phosphate [cytosol] + H+ [cytosol] + fe3 [cytosol] | several | 3.6.3.30 | CEY17_RS00225 and CEY17_RS00280 and CEY17_RS00275 and CEY17_RS13450 and CEY17_RS13455 and CEY17_RS13460 and CEY17_RS01940 and CEY17_RS02850 and CEY17_RS02855 and CEY17_RS02415 and CEY17_RS02230 and CEY17_RS02235 and CEY17_RS02240 and CEY17_RS03560 and CEY17_RS03660 and CEY17_RS03665 and CEY17_RS03670 and CEY17_RS03715 and CEY17_RS04390 and CEY17_RS04410 and CEY17_RS06815 and CEY17_RS08690 and CEY17_RS09990 and CEY17_RS10380 and CEY17_RS15945 | -
Uracil permease | H+ [extracellular] + Uracil [extracellular] ⇌ H+ [cytosol] + Uracil [cytosol] | several | 2.A.40.-.- | CEY17_RS04495 or CEY17_RS11580 | -
Transport of cytidine, extracellular | H+ [extracellular] + Cytidine [extracellular] ⇌ H+ [cytosol] + Cytidine [cytosol] | several | - | - | -
Transport of thymidine, extracellular | H+ [extracellular] + Thymidine [extracellular] ⇌ H+ [cytosol] + Thymidine [cytosol] | several | - | - | -
Xanthine ion-coupled transport | H+ [extracellular] + XAN [extracellular] → H+ [cytosol] + XAN [cytosol] | several | 2.A.40.-.- | CEY17_RS11580 | -
Biotin ABC transporter | H2O [cytosol] + ATP [cytosol] + BIOT [extracellular] → ADP [cytosol] + Phosphate [cytosol] + H+ [cytosol] + BIOT [cytosol] | several | - | bioY [CEY17_RS09300] | -
D-glucose transport via PEP:Pyr PTS | D-Glucose [extracellular] + Phosphoenolpyruvate [cytosol] → Pyruvate [cytosol] + D-glucose-6-phosphate [cytosol] | several | - | ptsP [CEY17_RS09165] and CEY17_RS07320 and CEY17_RS09185 | -
ATP phosphohydrolase (polar-amino-acid-importing)(https://doi.org/10.1007/s00253-019-09663-9) | H2O [cytosol] + ATP [cytosol] + L-Cysteine [extracellular] → ADP [cytosol] + Phosphate [cytosol] + H+ [cytosol] + L-Cysteine [cytosol] | several | 3.6.3.21 | CEY17_RS12975 | -
Branched chain amino acid:H+ symporter (Leucine) | H+ [cytosol] + L-Leucine [cytosol] → H+ [extracellular] + L-Leucine [extracellular] | several | - | brnE [CEY17_RS01540] and brnF [CEY17_RS01535] | -
Branched chain amino acid:H+ symporter (Isoleucine) | H+ [cytosol] + L-Isoleucine [cytosol] → H+ [extracellular] + L-Isoleucine [extracellular] | several | - | brnE [CEY17_RS01540] and brnF [CEY17_RS01535] | -
THRt2 | H+ [cytosol] + L-Threonine [cytosol] → H+ [extracellular] + L-Threonine [extracellular] | several | - | CEY17_RS13420 or CEY17_RS03365 or CEY17_RS10195 or CEY17_RS11220 or CEY17_RS11510 | -
TYRt6 | H+ [extracellular] + L-Tyrosine [extracellular] ⇌ H+ [cytosol] + L-Tyrosine [cytosol] | several | 2.A.3.1.- | - | -
L-lysine transport out via proton antiport reversible | L-Lysine [cytosol] + H+ [cytosol] → L-Lysine [extracellular] + H+ [extracellular] | several | - | lysE [CEY17_RS06840] | -
PHEt6 | L-Phenylalanine [extracellular] + H+ [extracellular] ⇌ L-Phenylalanine [cytosol] + H+ [cytosol] | several | 2.A.3.1.- | CEY17_RS06330 | -
SERt2 | L-Serine [extracellular] + H+ [extracellular] ⇌ L-Serine [cytosol] + H+ [cytosol] | several | 2.A.42.-.- | cycA [CEY17_RS02660] or CEY17_RS03365 or CEY17_RS13420 | -
INSt2r | H+ [extracellular] + Inosine [extracellular] ⇌ H+ [cytosol] + Inosine [cytosol] | several | - | - | -
ADNt2r | H+ [extracellular] + Adenosine [extracellular] ⇌ H+ [cytosol] + Adenosine [cytosol] | several | - | - | -
3'-CMP transport in via proton symport | H+ [extracellular] + 3'-CMP [extracellular] ⇌ H+ [cytosol] + 3'-CMP [cytosol] | several | - | - | -
Guanosine 3'-phsophate transport in/out via proton symport | H+ [extracellular] + Gp [extracellular] ⇌ H+ [cytosol] + Gp [cytosol] | several | - | - | -
D-alanine transport via proton symport | H+ [extracellular] + D-Alanine [extracellular] → H+ [cytosol] + D-Alanine [cytosol] | several | 2.A.3.1.- | cycA [CEY17_RS02660] | -
beta-Alanine transport in via proton symport | H+ [extracellular] + beta-Alanine [extracellular] ⇌ H+ [cytosol] + beta-Alanine [cytosol] | several | - | - | -
arsenobetaine transport in via proton symport | H+ [extracellular] + ARSENOBETAINE [extracellular] → H+ [cytosol] + ARSENOBETAINE [cytosol] | several | - | CEY17_RS11455 or betP [CEY17_RS04840] | -
L-asparagine transport in via proton symport | H+ [cytosol] + L-Asparagine [cytosol] → H+ [extracellular] + L-Asparagine [extracellular] | several | - | - | -
calcium transport in/out via proton antiporter | Ca2+ [extracellular] + H+ [cytosol] ⇌ Ca2+ [cytosol] + H+ [extracellular] | several | 2.A.19.-.- | - | -
Cadmium-translocating P-type ATPase | H2O [cytosol] + ATP [cytosol] + Cd2+ [cytosol] → ADP [cytosol] + Phosphate [cytosol] + H+ [cytosol] + Cd2+ [extracellular] | several | 3.6.3.3 | CEY17_RS02215 or CEY17_RS15265 or CEY17_RS15255 or CEY17_RS15405 | -
Dextrin transport in via proton symport | H+ [extracellular] + Dextrin [extracellular] → H+ [cytosol] + Dextrin [cytosol] | several | - | - | -
Dihydroxyacetone transport via facilitated diffusion | Glycerone [extracellular] ⇌ Glycerone [cytosol] | several | - | - | -
ethanolamine transport in/out via proton symport | H+ [extracellular] + Aminoethanol [extracellular] ⇌ H+ [cytosol] + Aminoethanol [cytosol] | several | 2.A.3.5.- | - | -
Fructose-6-phosphate transport via phosphate antiport | 2 Phosphate [cytosol] + D-fructose-6-phosphate [extracellular] → 2 Phosphate [extracellular] + D-fructose-6-phosphate [cytosol] | several | - | - | -
iron (II) transport via ABC system | H2O [cytosol] + ATP [cytosol] + Fe2+ [extracellular] → ADP [cytosol] + Phosphate [cytosol] + H+ [cytosol] + Fe2+ [cytosol] | several | - | CEY17_RS00225 and CEY17_RS13450 and CEY17_RS13455 and CEY17_RS13460 and CEY17_RS00275 and CEY17_RS01940 and CEY17_RS02235 and CEY17_RS02415 and CEY17_RS02850 and CEY17_RS02855 and CEY17_RS03560 and CEY17_RS03660 and CEY17_RS03665 and CEY17_RS03670 and CEY17_RS03715 and CEY17_RS03715 and CEY17_RS04390 and CEY17_RS04410 and CEY17_RS06815 and CEY17_RS08690 and CEY17_RS09990 and CEY17_RS10380 and CEY17_RS15945 | -
formate transport in via proton symport | Formate [extracellular] + H+ [extracellular] ⇌ Formate [cytosol] + H+ [cytosol] | several | - | - | -
D-fructose transport via PEP:Pyr PTS | Phosphoenolpyruvate [cytosol] + D-Fructose [extracellular] → Pyruvate [cytosol] + D-fructose-1-phosphate [cytosol] | several | - | ptsP [CEY17_RS09165] and CEY17_RS09180 and CEY17_RS09185 | -
Transport of dicarboxylates, extracellular | H+ [extracellular] + Fumarate [extracellular] → H+ [cytosol] + Fumarate [cytosol] | several | 2.A.56.-.- | dctP [CEY17_RS11490] | -
Glucose-6-phosphate transport via phosphate antiport | 2 Phosphate [cytosol] + D-glucose-6-phosphate [extracellular] → 2 Phosphate [extracellular] + D-glucose-6-phosphate [cytosol] | several | - | - | -
Galactitol transport via PEP:Pyr PTS | Phosphoenolpyruvate [cytosol] + Dulcose [extracellular] → Pyruvate [cytosol] + Galactitol 1-phosphate [cytosol] | several | - | ptsP [CEY17_RS09165] | -
D-glucosamine transport via PEP:Pyr PTS | Phosphoenolpyruvate [cytosol] + GLUM [extracellular] → Pyruvate [cytosol] + D-Glucosamine phosphate [cytosol] | several | - | ptsP [CEY17_RS09165] | -
D-gluconate transport via proton symport, reversible | H+ [extracellular] + GLCN [extracellular] → H+ [cytosol] + GLCN [cytosol] | several | - | - | -
D-glucuronate transport via proton symport, reversible | H+ [extracellular] + Glucuronate [extracellular] ⇌ H+ [cytosol] + Glucuronate [cytosol] | several | 2.A.1.14.- | - | -
Glycine betaine transport via proton symport, reversible | H+ [extracellular] + BET [extracellular] → H+ [cytosol] + BET [cytosol] | several | 2.A.1.6.- | betP [CEY17_RS04840] or CEY17_RS11455 | -
Myo-inositol transporter 1 | H+ [extracellular] + L-Inositol [extracellular] → H+ [cytosol] + L-Inositol [cytosol] | several | - | CEY17_RS01065 or CEY17_RS15885 | -
Maltose permease MAL31 | H+ [extracellular] + L-Malate [extracellular] ⇌ H+ [cytosol] + L-Malate [cytosol] | several | 2.A.56.-.- | - | -
maltose transport via PEP:Pyr PTS | Phosphoenolpyruvate [cytosol] + Maltose [extracellular] → Pyruvate [cytosol] + maltose-6-phosphate [cytosol] | several | - | ptsP [CEY17_RS09165] | -
ATP phosphohydrolase (disaccharide-importing) | H2O [cytosol] + ATP [cytosol] + Amylotriose [extracellular] → ADP [cytosol] + Phosphate [cytosol] + H+ [cytosol] + Amylotriose [cytosol] | several | 3.6.3.18 | CEY17_RS03970 | -
D-mannose transport via PEP:Pyr PTS | Phosphoenolpyruvate [cytosol] + D-Mannose [extracellular] → Pyruvate [cytosol] + D-mannose-6-phosphate [cytosol] | several | - | ptsP [CEY17_RS09165] | -
L-methionine S-oxide transport via ABC system | H2O [cytosol] + ATP [cytosol] + L-Methionine S-oxide [extracellular] → ADP [cytosol] + Phosphate [cytosol] + H+ [cytosol] + L-Methionine S-oxide [cytosol] | several | - | CEY17_RS03510 and CEY17_RS03520 | -
mannitol transport via PEP:Pyr PTS | Phosphoenolpyruvate [cytosol] + D-Mannitol [extracellular] → Pyruvate [cytosol] + D-mannitol-1-phosphate [cytosol] | several | - | ptsP [CEY17_RS09165] | -
manganese transport in via proton symport | Mn2+ [extracellular] + H+ [extracellular] → Mn2+ [cytosol] + H+ [cytosol] | several | 2.A.55.-.- | CEY17_RS15315 and CEY17_RS00225 and CEY17_RS13450 and CEY17_RS13455 and CEY17_RS13460 | -
nitrite transport in via proton symport, reversible | H+ [extracellular] + Nitrite [extracellular] ⇌ H+ [cytosol] + Nitrite [cytosol] | several | - | - | -
Arginine permease | H+ [cytosol] + Ornithine [cytosol] ⇌ H+ [extracellular] + Ornithine [extracellular] | several | - | lysE [CEY17_RS06840] | -
salicin transport via PEP:Pyr PTS | Phosphoenolpyruvate [cytosol] + Salicin [extracellular] → Pyruvate [cytosol] + Salicin-6P [cytosol] | several | - | ptsP [CEY17_RS09165] and CEY17_RS16740 and CEY17_RS16745 and CEY17_RS07320 | -
D-serine transport via proton symport | H+ [extracellular] + D-Serine [extracellular] → H+ [cytosol] + D-Serine [cytosol] | several | 2.A.3.1.- | cycA [CEY17_RS02660] | -
sulfate transport in via proton symport | Sulfate [extracellular] + H+ [extracellular] → Sulfate [cytosol] + H+ [cytosol] | several | 2.A.53.-.- | CEY17_RS07905 or CEY17_RS04725 | -
sucrose transport via PEP:Pyr PTS | Phosphoenolpyruvate [cytosol] + Sucrose [extracellular] → Pyruvate [cytosol] + 6-Phosphosucrose [cytosol] | several | - | ptsP [CEY17_RS09165] and CEY17_RS13505 | -
L-tryptophan transport in via proton symport | L-Tryptophan [extracellular] + H+ [extracellular] ⇌ L-Tryptophan [cytosol] + H+ [cytosol] | several | 2.A.3.1.- | aroP [CEY17_RS06070] | -
L-valine transport in via proton symport | H+ [cytosol] + L-Valine [cytosol] → H+ [extracellular] + L-Valine [extracellular] | several | - | brnE [CEY17_RS01540] and brnF [CEY17_RS01535] | -
L-Citrulline transport in via proton symport | H+ [cytosol] + Citrulline [cytosol] → H+ [extracellular] + Citrulline [extracellular] | several | - | lysE [CEY17_RS06840] | -
L-Pyroglutamic Acid transport in via proton symport | H+ [extracellular] + 5-Oxoproline [extracellular] → H+ [cytosol] + 5-Oxoproline [cytosol] | several | - | - | -
Dimethyl sulfide transport via diffusion (extracellular to periplasm) | Methyl sulfide [cytosol] ⇌ Methyl sulfide [extracellular] | several | - | - | -
glutathione export via ABC system (cytoplasm to periplasm) | H2O [cytosol] + ATP [cytosol] + GSH [cytosol] → ADP [cytosol] + Phosphate [cytosol] + GSH [extracellular] + H+ [cytosol] | several | 3.6.3.M9 | CEY17_RS09470 and CEY17_RS11390 and CEY17_RS11395 and CEY17_RS11400 and cydC [CEY17_RS06275] | -
h2s transport (periplasm) | H2S [cytosol] ⇌ H2S [extracellular] | several | - | - | -
hydrogen transport via diffusion (extracellular to periplasm) | H2 [cytosol] ⇌ H2 [extracellular] | several | - | - | -
shikimate transport in via proton symport (periplasm) | H+ [extracellular] + Shikimate [extracellular] ⇌ H+ [cytosol] + Shikimate [cytosol] | several | - | CEY17_RS02385 | -
Octadecanoate transport via proton symport | H+ [extracellular] + ocdca [extracellular] → H+ [cytosol] + ocdca [cytosol] | several | - | - | -
Tetradecanoate transport via proton symport | H+ [extracellular] + Myristic acid [extracellular] → H+ [cytosol] + Myristic acid [cytosol] | several | - | - | -
maltohexaose transport via ABC system | H2O [cytosol] + ATP [cytosol] + Maltohexaose [extracellular] → ADP [cytosol] + Phosphate [cytosol] + H+ [cytosol] + Maltohexaose [cytosol] | several | - | CEY17_RS03970 | -
Lead (Pb+2) ABC transporter | H2O [cytosol] + ATP [cytosol] + Pb [cytosol] → ADP [cytosol] + Phosphate [cytosol] + H+ [cytosol] + Pb [extracellular] | several | - | CEY17_RS02215 or CEY17_RS15265 or CEY17_RS15255 or CEY17_RS15405 | -
chlorideion transport out via diffusion | Cl- [extracellular] → Cl- [cytosol] | several | - | - | -
cobalt transport in/out via permease (no H+) | Co2+ [cytosol] ⇌ Co2+ [extracellular] | several | - | CEY17_RS00435 | -
Copper transport via ABC system | H2O [cytosol] + ATP [cytosol] + Cu2+ [extracellular] → ADP [cytosol] + Phosphate [cytosol] + Cu2+ [cytosol] + H+ [cytosol] | several | 3.6.3.4 | CEY17_RS02455 and CEY17_RS15255 and CEY17_RS15405 and CEY17_RS15265 and CEY17_RS02215 and CEY17_RS00225 and CEY17_RS13450 and CEY17_RS13455 and CEY17_RS13460 | -
phosphate ABC transporter permease protein | PPi [cytosol] + H+ [cytosol] → PPi [extracellular] + H+ [extracellular] | several | - | CEY17_RS02610 | -
transport of benzyl alcohol [extraorganism-cytosol](passive) | Phenylcarbinol [extracellular] ⇌ Phenylcarbinol [cytosol] | several | - | - | -
transport of caffeate [periplasm-cytosol](secondary symport) | H+ [extracellular] + Caffeate [extracellular] ⇌ H+ [cytosol] + Caffeate [cytosol] | several | - | - | -
transport of 4-coumarate [extraorganism-cytosol](secondary symport) | H+ [extracellular] + 4-Coumarate [extracellular] ⇌ H+ [cytosol] + 4-Coumarate [cytosol] | several | - | - | -
ferulate transport via diffusion (extracellular to periplasm) | Ferulate [cytosol] ⇌ Ferulate [extracellular] | several | - | - | -
Vanillin/proton symport transport | H+ [extracellular] + Vanillin [extracellular] ⇌ H+ [cytosol] + Vanillin [cytosol] | several | - | - | -
phosphonate-transporting ATPase | H2O [cytosol] + ATP [cytosol] + Phosphonate [extracellular] → ADP [cytosol] + Phosphate [cytosol] + H+ [cytosol] + Phosphonate [cytosol] | several | 3.6.3.28, 7.3.2.2 | phnE [CEY17_RS07830] and phnE [CEY17_RS07835] and phnC [CEY17_RS07840] and CEY17_RS07845 | -
TRANS-RXN0-466.cp | (E)-Cinnamate [cytosol] ⇌ (E)-Cinnamate [extracellular] | several | - | - | -
TRANS-RXN0-500.cp | p-Cresol [extracellular] ⇌ p-Cresol [cytosol] | several | - | - | -
TRANS-RXNAVI-26433 | D-Lyxitol [extracellular] ⇌ D-Lyxitol [cytosol] | several | - | - | -
TRANS-RXNBWI-115572 | ADP [extracellular] + H+ [extracellular] → ADP [cytosol] + H+ [cytosol] | several | - | - | -
Transport of 3-Hydroxybenzoate | 3-Hydroxybenzoate [cytosol] ⇌ 3-Hydroxybenzoate [extracellular] | several | - | - | -
Acetate--CoA Ligase | ATP [cytosol] + CoA [cytosol] + Acetate [cytosol] → PPi [cytosol] + AMP [extracellular] + Acetyl-CoA [cytosol] + H+ [cytosol] | several | 6.2.1.1 | - | -
Transport of Phenol | Phenol [cytosol] ⇌ Phenol [extracellular] | several | - | - | -
Cu+ exchange | H2O [cytosol] + ATP [cytosol] + COPPER (I) ION [extracellular] ⇌ ADP [cytosol] + Phosphate [cytosol] + H+ [cytosol] + COPPER (I) ION [cytosol] | several | 7.2.2.f | CEY17_RS00225 and CEY17_RS13450 and CEY17_RS13455 and CEY17_RS13460 | -
transport of gentisate | H+ [extracellular] + Gentisate [extracellular] ⇌ H+ [cytosol] + Gentisate [cytosol] | several | - | CEY17_RS15725 | -
cytochrome oxidase bccaa3 (menaquinol-8: 6 protons) (periplasm) | Menaquinol 8 [cytosol] + 6 H+ [cytosol] + 0.5 O2 [cytosol] → 6 H+ [extracellular] + H2O [cytosol] + Menaquinone 8 [cytosol] | several | - | CEY17_RS10750 and qcrB [CEY17_RS10745] and CEY17_RS10755 and CEY17_RS10760 and CEY17_RS10775 and CEY17_RS10770 and ctaD [CEY17_RS12850] | -
Proton reflux | H+ [extracellular] → H+ [cytosol] | several | - | - | -
ATP phosphohydrolase (polar-amino-acid-importing) | H2O [cytosol] + ATP [cytosol] + L-Glutamate [extracellular] → ADP [cytosol] + Phosphate [cytosol] + L-Glutamate [cytosol] + H+ [cytosol] | several | 3.6.3.21 | gluB [CEY17_RS09265] and gluA [CEY17_RS09260] and gluC [CEY17_RS09270] and CEY17_RS09275 | -
GLUt2 | L-Glutamate [cytosol] + H+ [cytosol] → L-Glutamate [extracellular] + H+ [extracellular] | several | - | CEY17_RS06880 | -
ATP phosphohydrolase (polar-amino-acid-importing) | H2O [cytosol] + ATP [cytosol] + L-Aspartate [extracellular] → ADP [cytosol] + Phosphate [cytosol] + L-Aspartate [cytosol] + H+ [cytosol] | several | 3.6.3.21 | CEY17_RS07175 and CEY17_RS07180 | -
Aspartate-H+ symport | L-Aspartate [cytosol] + H+ [cytosol] → L-Aspartate [extracellular] + H+ [extracellular] | several | - | - | -
ATP phosphohydrolase (polar-amino-acid-importing)(10.1111/1751-7915.12055) | H2O [cytosol] + ATP [cytosol] + L-Histidine [extracellular] → ADP [cytosol] + Phosphate [cytosol] + H+ [cytosol] + L-Histidine [cytosol] | several | 3.6.3.21 | CEY17_RS06330 or aroP [CEY17_RS06070] | -
HISt2 | H+ [cytosol] + L-Histidine [cytosol] → H+ [extracellular] + L-Histidine [extracellular] | several | - | - | -
nonpolar-amino-acid-transporting ATPase | H2O [cytosol] + ATP [cytosol] + L-Methionine [extracellular] → ADP [cytosol] + Phosphate [cytosol] + L-Methionine [cytosol] + H+ [cytosol] | several | 3.6.3.22 | CEY17_RS03510 and CEY17_RS03520 | -
L-methionine transport out via proton antiport | L-Methionine [cytosol] + H+ [cytosol] → L-Methionine [extracellular] + H+ [extracellular] | several | - | brnE [CEY17_RS01540] and brnF [CEY17_RS01535] | -
magnesium transport in/out via permease (no H+) | Mg [cytosol] ⇌ Mg [extracellular] | several | 1.A.35.-.- | CEY17_RS00435 | -
Mg2+-importing ATPase | H2O [cytosol] + ATP [cytosol] + Mg [extracellular] → ADP [cytosol] + Phosphate [cytosol] + H+ [cytosol] + Mg [cytosol] | several | 3.6.3.2 | CEY17_RS00225 and CEY17_RS13450 and CEY17_RS13455 and CEY17_RS13460 | -